Pathway: Sphingolipid metabolism - Streptomyces sp. S1D4-11
KEGG pathway stsd00600
Organism: Streptomyces sp. S1D4-11 (Prokaryotes > Bacteria > Actinomycetota > Streptomyces)
Projected from a reference pathway through KEGG orthologs, so not all of it need apply to this organism.
Class: Metabolism > Lipid metabolism

## Reactions
Digalactosylceramide => Galactosylceramide. Digalactosylceramide + H2O <=> Galactosylceramide + D-Galactose (R04019, EC 3.2.1.22). Catalysed by alpha-galactosidase: HEP87_02665, HEP87_05680, HEP87_19140, HEP87_44955.
Lactosylceramide => Glucosylceramide. Lactosylceramide + H2O <=> Glucosylceramide + D-Galactose (R03355, EC 3.2.1.23). Catalysed by beta-galactosidase: HEP87_58135.
Gangliotriaosylceramide-II3 sulfate => Lactosylceramide sulfate. Gangliotriaosylceramide-II3 sulfate + H2O <=> Lactosylceramide sulfate + N-Acetyl-D-galactosamine (R12963, EC 3.2.1.52). Catalysed by hexosaminidase: HEP87_21235, HEP87_22095, HEP87_45760.
GM4 => Galactosylceramide. Galactosylceramide + N-Acetylneuraminate <=> GM4 + H2O (R04018, EC 3.2.1.18). Catalysed by sialidase-1: HEP87_19435, HEP87_43145.
Globoside => alpha-D-Galactosyl-(1->4)-beta-D-galactosyl-(1->4)-beta-D-glucosyl-(1<->1)-ceramide. alpha-D-Galactosyl-(1->4)-beta-D-galactosyl-(1->4)-beta-D-glucosyl-(1<->1)-ceramide + N-Acetyl-D-galactosamine <=> Globoside + H2O (R04184, EC 3.2.1.52). Catalysed by hexosaminidase: HEP87_21235, HEP87_22095, HEP87_45760.
alpha-D-Galactosyl-(1->4)-beta-D-galactosyl-(1->4)-beta-D-glucosyl-(1<->1)-ceramide => Lactosylceramide. alpha-D-Galactosyl-(1->4)-beta-D-galactosyl-(1->4)-beta-D-glucosyl-(1<->1)-ceramide + H2O <=> D-Galactose + Lactosylceramide (R03618, EC 3.2.1.22). Catalysed by alpha-galactosidase: HEP87_02665, HEP87_05680, HEP87_19140, HEP87_44955.
N-Acetyl-D-galactosaminyl-(N-acetylneuraminyl)-D-galactosyl-D-glucosylceramide => GM3. N-Acetyl-D-galactosaminyl-(N-acetylneuraminyl)-D-galactosyl-D-glucosylceramide + H2O <=> GM3 + N-Acetyl-D-galactosamine (R04586, EC 3.2.1.52). Catalysed by hexosaminidase: HEP87_21235, HEP87_22095, HEP87_45760.
GM3 => Lactosylceramide. Lactosylceramide + N-Acetylneuraminate <=> GM3 + H2O (R03491, EC 3.2.1.18). Catalysed by sialidase-1: HEP87_19435, HEP87_43145.
GA2 => Lactosylceramide. GA2 + H2O <=> Lactosylceramide + N-Acetyl-D-galactosamine (R03492, EC 3.2.1.52). Catalysed by hexosaminidase: HEP87_21235, HEP87_22095, HEP87_45760.
